One subsystem of Path2Models BMID000000141482, a genome-scale metabolic model of Chlamydia trachomatis (strain L2c): 8 reactions and 5 genes.
The model assigns no subsystems; reactions are grouped by the KEGG pathway of their KEGG reaction, so a group may be only a fragment of its pathway. Arrows are two-way because the pipeline did not curate directions.

reaction | equation | compartment | EC | gene rule | PMID
citrate hydro-lyase (cis-aconitate-forming) | H2O + cis-aconitate(3-) <=> citrate | intracellular | 4.2.1.3, 4.2.1.4 | - | -
acetyl-CoA:oxaloacetate C-acetyltransferase (thioester-hydrolysing) | H2O + acetyl-CoA(4-) + oxaloacetate <=> H(+) + CoA + citrate | intracellular | 2.3.3.1, 2.3.3.3, 4.1.3.7 | - | -
10-Formyltetrahydrofolate amidohydrolase | H2O + 10-formyltetrahydrofolate(2-) <=> H(+) + formate + (6S)-5,6,7,8-tetrahydrofolate | intracellular | 3.5.1.10 | - | -
5,10-Methylenetetrahydrofolate:glycine hydroxymethyltransferase | (6R)-5,10-methylenetetrahydrofolate + H2O + glycine <=> L-serine + (6S)-5,6,7,8-tetrahydrofolate | intracellular | 2.1.2.1 | CTL2C_121 or MetaCyc_GJU4_458_MONOMER | -
L-Serine:glyoxylate aminotransferase | L-serine + glyoxylate <=> glycine + 3-hydroxypyruvate | intracellular | 2.6.1.45 | CTL2C_121 | -
glycine synthase | glycine + (6S)-5,6,7,8-tetrahydrofolate + NAD(+) <=> NADH(2-) + CO(2) + NH4(+) + (6R)-5,10-methylenetetrahydrofolate | intracellular | 1.4.4.2, 1.8.1.4, 2.1.2.10 | CTL2C_83 or MetaCyc_GJU4_588_MONOMER | -
(S)-malate:NAD+ oxidoreductase | H(+) + NADH(2-) + oxaloacetate <=> NAD(+) + (S)-malate | intracellular | 1.1.1.299, 1.1.1.37, 1.1.1.38 | CTL2C_743 | -
hydrogen-peroxide:hydrogen-peroxide oxidoreductase | 2 H2O + dioxygen <=> 2 hydrogen peroxide | intracellular | 1.11.1.21, 1.11.1.6 | - | -

Genes: CTL2C_743, CTL2C_121, MetaCyc_GJU4_458_MONOMER, CTL2C_83, MetaCyc_GJU4_588_MONOMER

Subsystem: Glyoxylate and dicarboxylate metabolism